One subsystem of 1261069.4 (emmamglass/bacterialvaginosis_interactions), a genome-scale metabolic model of Gardnerella vaginalis JCP8481A: 3 reactions and 1 gene.
The model file names no subsystems; reactions are grouped by the subsystem or pathway that their identifiers have in BiGG, VMH, KEGG or MetaCyc, so a group may be only a fragment of its pathway.
Gene identifiers with a prefix, such as gvg:HMPREF0421_20841, appear to be sequence matches in KEGG and can belong to other species.

1. 2-phenyl-1,3-propanediol monocarbamate:NAD+ oxidoreductase, EC 1.1.1.1
   2-Phenyl-1,3-propanediol monocarbamate + NAD ⇌ 3-Carbamoyl-2-phenylpropionaldehyde + NADH + H+  (cytosol)
   Genes: gvg:HMPREF0421_20841

2. 4-hydroxy-5-phenyltetrahydro-1,3-oxazin-2-one:NAD+ oxidoreductase, EC 1.1.1.1
   4-Hydroxy-5-phenyltetrahydro-1,3-oxazin-2-one + NAD → 5-Phenyl-1,3-oxazinane-2,4-dione + NADH + H+  (cytosol)
   Genes: gvg:HMPREF0421_20841

3. alcophosphamide:NAD+ oxidoreductase, EC 1.1.1.1
   Aldophosphamide + NADH + H+ ⇌ Alcophosphamide + NAD  (cytosol)
   Genes: gvg:HMPREF0421_20841

Subsystem: Drug metabolism - cytochrome P450